One subsystem of AGORA2 Helicobacter pylori CPY1662, a genome-scale metabolic model of Helicobacter pylori CPY1662, version 2.01: 3 reactions and 4 genes.
Reactions are grouped by the subsystem they have in other AGORA2 strains.

- ATP + 1D-myo-inositol 1,4,5-trisphosphate(6-) => ADP + proton + 1D-myo-inositol 1,3,4,5-tetrakisphosphate(8-) in the cytoplasm. Inositol-1, 4, 5-Trisphosphate 3-Kinase, encoded by HPCPY1662_RS04740 or WP_001919407.1.
- Water + myo-inositol hexakisphosphate(12-) <=> myo-inositol 1,3,4,5,6-pentakisphosphate(10-) + hydrogenphosphate in the cytoplasm. myo-Inositol-hexakisphosphate 6-phosphohydrolase, encoded by HPCPY1662_RS02985.
- ATP + 1-phosphatidyl-1D-myo-inositol 4-phosphate(3-) <=> ADP + proton + phosphatidylinositol 4,5-bisphosphate in the cytoplasm. ATP:1-phosphatidyl-1D-myo-inositol-4-phosphate 5-phosphotransferase, encoded by WP_001164304.1.

Genes: HPCPY1662_RS04740, WP_001919407.1, HPCPY1662_RS02985, WP_001164304.1

Subsystem: Inositol phosphate metabolism